L-valine degradation III (oxidative Stickland reaction) in an organism or community that the file does not name
Subsystem of filtered-Reactions.tbl (DriesClose/Validation-PaRMMoSaHN), a genome-scale metabolic model of an organism or community that the file does not name. It holds 3 reactions and 1 gene.

reaction | equation | compartment | EC | gene rule | PMID
L-Leucine:2-oxoglutarate aminotransferase | 2-Oxoglutarate + L-Leucine ⇌ L-Glutamate + 4MOP | cytosol | 2.6.1.42 | OCPOBL_25670 | -
L-Valine:2-oxoglutarate aminotransferase | 2-Oxoglutarate + L-Valine ⇌ L-Glutamate + 3-Methyl-2-oxobutanoate | cytosol | 2.6.1.42 | OCPOBL_25670 | -
L-Isoleucine:2-oxoglutarate aminotransferase | 2-Oxoglutarate + L-Isoleucine ⇌ L-Glutamate + 3MOP | cytosol | 2.6.1.42 | OCPOBL_25670 | -